KBase model GCF_000055945.1: genome-scale metabolic model of Lawsonia intracellularis PHE/MN1-00

The model has 796 reactions, 775 metabolites and 364 genes. Metabolites by compartment: cytosol 722, extracellular space 53.
The model file names no subsystems; reactions are grouped by the subsystem or pathway that their identifiers have in BiGG, VMH, KEGG or MetaCyc, so a group may be only a fragment of its pathway.

Subsystems (reactions, genes):
- Reactions with no subsystem: 199, 131
- Glycerophospholipid metabolism: 59, 12
- Exchange and demand reactions: 56, 0
- Purine metabolism: 37, 23
- Transport: 35, 10
- Pyrimidine metabolism: 30, 22
- Fatty acid biosynthesis: 29, 6
- Porphyrin and chlorophyll metabolism: 19, 7
- Lipopolysaccharide biosynthesis: 18, 13
- Pantothenate and CoA biosynthesis: 13, 4
- Phenylalanine, tyrosine and tryptophan biosynthesis: 13, 5
- Ubiquinone and other terpenoid-quinone biosynthesis: 12, 2
- Terpenoid backbone biosynthesis: 12, 6
- Folate biosynthesis: 11, 4
- Transport, Inner Membrane: 11, 19
- Arginine and proline metabolism: 10, 6
- Alanine, aspartate and glutamate metabolism: 10, 8
- Nicotinate and nicotinamide metabolism: 10, 7
- Glycine, serine and threonine metabolism: 10, 7
- Glycolysis / Gluconeogenesis: 10, 9
- Lipopolysaccharide Biosynthesis / Recycling: 10, 0
- Riboflavin metabolism: 9, 5
- Valine, leucine and isoleucine degradation: 9, 2
- Histidine metabolism: 9, 0
- Lysine biosynthesis: 7, 4
- Cysteine and methionine metabolism: 7, 3
- Inorganic Ion Transport and Metabolism: 6, 7
- One carbon pool by folate: 6, 3
- Amino sugar and nucleotide sugar metabolism: 6, 8
- Peptidoglycan biosynthesis: 5, 3
- Streptomycin biosynthesis: 5, 5
- Oxidative Phosphorylation: 5, 6
- Thiamine metabolism: 5, 4
- Pentose phosphate pathway: 5, 6
- Cofactor and Prosthetic Group Biosynthesis: 4, 4
- Fructose and mannose metabolism: 4, 4
- Glyoxylate and dicarboxylate metabolism: 4, 2
- superpathway of chorismate metabolism: 3, 1
- Nitrogen metabolism: 3, 2
- Propanoate metabolism: 3, 2
- D-Glutamine and D-glutamate metabolism: 3, 3
- Biotin metabolism: 3, 3
- Valine, leucine and isoleucine biosynthesis: 3, 0
- Aminobenzoate degradation: 3, 0
- glycerol-3-phosphate to cytochrome bo oxidase electron transfer: 2, 2
- Vitamin B6 metabolism: 2, 2
- Taurine and hypotaurine metabolism: 2, 2
- Methane metabolism: 2, 3
- Carbon fixation in photosynthetic organisms: 2, 2
- Lipid A-core biosynthesis (E. coli K-12): 2, 2
- Glutathione metabolism: 2, 2
- adenosylcobalamin biosynthesis II (aerobic): 2, 1
- D-Alanine metabolism: 2, 1
- Citrate cycle (TCA cycle): 2, 1
- Synthesis and degradation of ketone bodies: 2, 0
- Phenylalanine metabolism: 2, 0
- Benzoate degradation: 2, 0
- Tyrosine metabolism: 2, 0
- beta-Alanine metabolism: 2, 0
- superpathway of (Kdo)2-lipid A biosynthesis: 1, 1
- Tryptophan metabolism: 1, 1
- Transport, Vacuolar: 1, 0
- Purine and Pyrimidine Biosynthesis: 1, 2
- superpathway of phospholipid biosynthesis I (bacteria): 1, 2
- Pentose and glucuronate interconversions: 1, 1
- superoxide radicals degradation: 1, 1
- Lysine degradation: 1, 0
- Alternate Carbon Metabolism: 1, 1
- Galactose metabolism: 1, 4
- rubber biosynthesis: 1, 1
- ATP biosynthesis: 1, 6
- Pyruvate metabolism: 1, 1
- Central Metabolism: 1, 4
- Channel-type facilitator: 1, 2
- Nucleotide Metabolism: 1, 1
- superpathway of histidine, purine, and pyrimidine biosynthesis: 1, 2
- Transport, Outer Membrane Porin: 1, 1
- Xylene degradation: 1, 0
- Alanine and Aspartate Metabolism: 1, 0
- Transport, extracellular: 1, 0
- Fatty Acid Degradation: 1, 0
- 1,2-propanediol biosynthesis from lactate (engineered): 1, 0
- Lipids: 1, 0
- Citric Acid Cycle: 1, 0
- Fatty acid synthesis: 1, 0
- Biosynthesis of vancomycin group antibiotics: 1, 0
- Threonine and Lysine Metabolism: 1, 0
- long-chain fatty acid activation: 1, 0
- C5-Branched dibasic acid metabolism: 1, 0
- L-glutamate degradation V (via hydroxyglutarate): 1, 0
- superpathway of branched chain amino acid biosynthesis: 1, 0
- L-lysine biosynthesis I: 1, 0
- Valine, leucine, and isoleucine metabolism: 1, 0
- Teichoic acid biosynthesis: 1, 0

Biomass reaction GramNegativeBiomass auto biomass: 35.5403 H2O + 40.1102 ATP + 0.00309647 NAD + 0.00309647 NADP + 0.00309647 CoA + 0.00309647 FAD + 0.00309647 Pyridoxal phosphate + 0.00309647 S-Adenosyl-L-methionine + 0.219088 L-Glutamate + 0.00309647 Heme + 0.00309647 Mn2+ + 0.50987 Glycine + 0.00309647 Zn2+ + 0.427934 L-Alanine + 0.135407 GTP + 0.285438 L-Lysine + 0.200831 L-Aspartate + 0.00309647 GSH + 0.00309647 Sulfate + 0.246697 L-Arginine + 0.0841036 CTP + 0.219088 L-Glutamine + 0.179456 L-Serine + 0.00309647 TPP + 0.00309647 Cu2+ + 0.127801 L-Methionine + 0.0908319 UTP + 0.00309647 Ca2+ + 0.0472019 L-Tryptophan + 0.154519 L-Phenylalanine + 0.120677 L-Tyrosine + 0.0761465 L-Cysteine + 0.00309647 Tetrahydrofolate + 0.00309647 Cl- + 0.375389 L-Leucine + 0.0214394 dATP + 0.00309647 Putrescine + 0.0792636 L-Histidine + 0.184355 L-Proline + 0.200831 L-Asparagine + 0.00309647 Co2+ + 0.352233 L-Valine + 0.211073 L-Threonine + 0.00309647 Calomide + 0.00309647 10-Formyltetrahydrofolate + 0.00309647 K+ + 0.00309647 Riboflavin + 0.0106075 dGTP + 0.00309647 Mg + 0.00309647 Spermidine + 0.241799 L-Isoleucine + 0.00309647 5-Methyltetrahydrofolate + 0.0106075 dCTP + 0.0214394 TTP + 0.00309647 Siroheme + 0.0250106 Bactoprenyl diphosphate + 0.00309647 Fe2+ + 0.00309647 fe3 + 0.00309647 ACP + 0.00309647 2-Demethylmenaquinone 8 + 0.0250106 core oligosaccharide lipid A + 0.00309647 Menaquinone 8 + 0.010648 phosphatidylethanolamine dioctadecanoyl + 0.010648 Phosphatidylglycerol dioctadecanoyl + 0.00309647 Ubiquinone-8 + 0.0250106 Peptidoglycan polymer (n subunits) + 0.010648 Diisoheptadecanoylphosphatidylethanolamine + 0.010648 Dianteisoheptadecanoylphosphatidylethanolamine + 0.010648 Diisoheptadecanoylphosphatidylglycerol + 0.010648 Dianteisoheptadecanoylphosphatidylglycerol + 0.010648 Stearoylcardiolipin (B. subtilis) + 0.010648 Isoheptadecanoylcardiolipin (B. subtilis) + 0.010648 Anteisoheptadecanoylcardiolipin (B. subtilis) + Protein biosynthesis + DNA replication + RNA transcription => 40 ADP + 39.9969 Phosphate + 0.484612 PPi + 40 H+ + 0.00309647 Dimethylbenzimidazole + 0.00309647 Cobinamide + Biomass + 0.00309647 apo-ACP + 0.0250106 Peptidoglycan polymer (n-1 subunits)